One subsystem of KBase model GCF_000196675.1, a genome-scale metabolic model of Pseudonocardia benzenivorans CB1190: 52 reactions and 61 genes.
The model file names no subsystems; reactions are grouped by the subsystem or pathway that their identifiers have in BiGG, VMH, KEGG or MetaCyc, so a group may be only a fragment of its pathway.

1. ATP:AMP phosphotransferase, EC 2.7.4.3
   ATP + AMP + H+ <=> 2 ADP  (cytosol)
   Genes: PSED_RS26955 and PSED_RS08075

2. 1-(5-Phospho-D-ribosyl)-5-amino-4-imidazolecarboxylate carboxy-lyase, EC 4.1.1.21
   H+ + 5'-Phosphoribosyl-4-carboxy-5-aminoimidazole => CO2 + AIR  (cytosol)
   Genes: (PSED_RS26120 and PSED_RS26115) or PSED_RS26120 or PSED_RS26115

3. 2-(Formamido)-N1-(5-phosphoribosyl)acetamidine cyclo-ligase (ADP-forming), EC 6.3.3.1
   ATP + 5'-Phosphoribosylformylglycinamidine <=> ADP + Phosphate + H+ + AIR  (cytosol)
   Genes: PSED_RS02230

4. Allantoate amidinohydrolase, EC 3.5.3.4
   H2O + Allantoate <=> Urea + Ureidoglycolate  (cytosol)
   Genes: PSED_RS08805

5. Urea amidohydrolase, EC 3.5.1.5
   H2O + 2 H+ + Urea => CO2 + 2 NH3  (cytosol)
   Genes: (PSED_RS32425 and PSED_RS32415 and PSED_RS32420) or (PSED_RS32435 and PSED_RS32430 and PSED_RS32440)

6. rxn04457
   5-Hydroxy-2-oxo-4-ureido-2,5-dihydro-1H-imidazole-5-carboxylate => CO2 + (R)-Allantoin  (cytosol)

7. Adenosine ribohydrolase, EC 3.2.2.1, 3.2.2.7, 3.2.2.8
   H2O + Adenosine <=> D-Ribose + Adenine  (cytosol)
   Genes: PSED_RS03660 and PSED_RS10960

8. Xanthosine ribohydrolase, EC 3.2.2.1, 3.2.2.8
   H2O + Xanthosine <=> D-Ribose + XAN  (cytosol)
   Genes: PSED_RS03660 and PSED_RS10960

9. Inosine ribohydrolase, EC 3.2.2.1, 3.2.2.2, 3.2.2.8
   H2O + Inosine <=> D-Ribose + HYXN  (cytosol)
   Genes: PSED_RS03660 and PSED_RS10960

10. Guanosine ribohydrolase, EC 3.2.2.1, 3.2.2.8
   H2O + Guanosine <=> D-Ribose + Guanine  (cytosol)
   Genes: PSED_RS03660 and PSED_RS10960

11. guanosine:phosphate alpha-D-ribosyltransferase, EC 2.4.2.1, 2.4.2.15
   Phosphate + Guanosine <=> Guanine + Ribose 1-phosphate  (cytosol)
   Genes: PSED_RS26350

12. GMP:diphosphate 5-phospho-alpha-D-ribosyltransferase, EC 2.4.2.22, 2.4.2.7, 2.4.2.8
   PRPP + Guanine => PPi + H+ + GMP  (cytosol)
   Genes: PSED_RS30520

13. ATP:GMP phosphotransferase, EC 2.7.4.8
   ATP + H+ + GMP => ADP + GDP  (cytosol)

14. Deoxyguanosine:orthophosphate ribosyltransferase, EC 2.4.2.1, 2.4.2.4
   Phosphate + Deoxyguanosine <=> Guanine + deoxyribose-1-phosphate  (cytosol)
   Genes: PSED_RS26350

15. Deoxyadenosine:orthophosphate ribosyltransferase, EC 2.4.2.1
   Phosphate + Deoxyadenosine <=> Adenine + deoxyribose-1-phosphate  (cytosol)
   Genes: PSED_RS26350

16. AMP:diphosphate phospho-D-ribosyltransferase, EC 2.4.2.7, 2.4.2.8
   PRPP + Adenine => PPi + AMP + H+  (cytosol)
   Genes: PSED_RS17865

17. Adenosine:phosphate alpha-D-ribosyltransferase, EC 2.4.2.1
   Phosphate + Adenosine <=> Adenine + Ribose 1-phosphate  (cytosol)
   Genes: PSED_RS26350

18. inosine:phosphate alpha-D-ribosyltransferase, EC 2.4.2.1, 2.4.2.15
   Phosphate + Inosine <=> HYXN + Ribose 1-phosphate  (cytosol)
   Genes: PSED_RS26350

19. IMP:diphosphate phospho-D-ribosyltransferase, EC 2.4.2.8
   PRPP + HYXN => PPi + H+ + IMP  (cytosol)
   Genes: PSED_RS30520

20. IMP:L-aspartate ligase (GDP-forming), EC 6.3.4.4
   GTP + L-Aspartate + IMP => Phosphate + GDP + 2 H+ + Adenylosuccinate  (cytosol)
   Genes: PSED_RS32405

21. N6-(1,2-dicarboxyethyl)AMP AMP-lyase (fumarate-forming), EC 4.3.2.2
   Adenylosuccinate <=> AMP + Fumarate  (cytosol)
   Genes: PSED_RS08125 and PSED_RS02160

22. 1-(5'-Phosphoribosyl)-5-amino-4-(N-succinocarboxamide)-imidazole AMP-lyase, EC 4.3.2.2
   SAICAR <=> H+ + Fumarate + AICAR  (cytosol)
   Genes: PSED_RS08125 and PSED_RS02160

23. 10-Formyltetrahydrofolate:5'-phosphoribosyl-5-amino-4-imidazolecarboxamide formyltransferase, EC 2.1.2.3
   10-Formyltetrahydrofolate + AICAR <=> Tetrahydrofolate + FAICAR  (cytosol)
   Genes: PSED_RS07250 and PSED_RS26550

24. 10-Formyltetrahydrofolate:5'-phosphoribosylglycinamide formyltransferase, EC 2.1.2.2
   10-Formyltetrahydrofolate + GAR <=> H+ + Tetrahydrofolate + N-Formyl-GAR  (cytosol)
   Genes: PSED_RS26555

25. 5'-Phosphoribosylformylglycinamide:L-glutamine amido-ligase (ADP-forming), EC 6.3.5.3
   H2O + ATP + L-Glutamine + N-Formyl-GAR => ADP + Phosphate + L-Glutamate + H+ + 5'-Phosphoribosylformylglycinamidine  (cytosol)
   Genes: PSED_RS02210 and PSED_RS02190 and PSED_RS02185

26. IMP 1,2-hydrolase (decyclizing), EC 2.1.2.3, 3.5.4.10
   H2O + IMP <=> FAICAR  (cytosol)
   Genes: PSED_RS07250 and PSED_RS26550

27. IMP:NAD+ oxidoreductase, EC 1.1.1.205
   H2O + NAD + IMP <=> NADH + H+ + XMP  (cytosol)
   Genes: PSED_RS04815 and PSED_RS26670 and PSED_RS26665

28. Xanthosine-5'-phosphate:L-glutamine amido-ligase (AMP-forming), EC 6.3.5.2
   H2O + ATP + L-Glutamine + XMP => PPi + AMP + L-Glutamate + 3 H+ + GMP  (cytosol)
   Genes: PSED_RS08095 and PSED_RS26645

29. hypoxanthine:NAD+ oxidoreductase, EC 1.17.1.4
   H2O + NAD + HYXN <=> NADH + H+ + XAN  (cytosol)
   Genes: PSED_RS11800 or (PSED_RS18745 and PSED_RS32195 and PSED_RS08820) or (PSED_RS32185 and PSED_RS08835) or (PSED_RS08830 and PSED_RS32190)

30. xanthine:NAD+ oxidoreductase, EC 1.1.1.204, 1.17.1.4
   H2O + NAD + XAN => NADH + H+ + Urate  (cytosol)
   Genes: PSED_RS11800 or (PSED_RS18745 and PSED_RS32195 and PSED_RS08835 and PSED_RS08820 and PSED_RS32190 and PSED_RS32185 and PSED_RS08830)

31. XMP:pyrophosphate phosphoribosyltransferase, EC 2.4.2.22, 2.4.2.8
   PRPP + XAN => PPi + H+ + XMP  (cytosol)
   Genes: PSED_RS30520

32. Xanthosine:orthophosphate ribosyltransferase, EC 2.4.2.-, 2.4.2.1
   Phosphate + Xanthosine <=> XAN + Ribose 1-phosphate  (cytosol)
   Genes: PSED_RS26350

33. Deoxyinosine:orthophosphate ribosyltransferase, EC 2.4.2.1, 2.4.2.4
   Phosphate + Deoxyinosine <=> HYXN + deoxyribose-1-phosphate  (cytosol)
   Genes: PSED_RS26350

34. 5-phosphoribosylamine:diphosphate phospho-alpha-D-ribosyltransferase (glutamate-amidating), EC 2.4.2.14
   H2O + L-Glutamine + PRPP => PPi + L-Glutamate + H+ + 5-Phosphoribosylamine  (cytosol)
   Genes: PSED_RS02225

35. 5-Phospho-D-ribosylamine:glycine ligase (ADP-forming), EC 6.3.4.13
   ATP + Glycine + 5-Phosphoribosylamine => ADP + Phosphate + H+ + GAR  (cytosol)
   Genes: PSED_RS02120

36. ATP:GDP phosphotransferase, EC 2.7.4.6
   ATP + GDP <=> ADP + GTP  (cytosol)
   Genes: PSED_RS09925

37. 1-(5-Phosphoribosyl)-5-amino-4-carboxyimidazole:L-aspartate ligase (ADP-forming), EC 6.3.2.6
   ATP + L-Aspartate + 5'-Phosphoribosyl-4-carboxy-5-aminoimidazole => ADP + Phosphate + H+ + SAICAR  (cytosol)
   Genes: PSED_RS02165

38. ATP:IDP phosphotransferase, EC 2.7.4.6
   ATP + IDP <=> ADP + ITP  (cytosol)
   Genes: PSED_RS09925

39. ATP:dGDP phosphotransferase, EC 2.7.4.6
   ATP + dGDP <=> ADP + dGTP  (cytosol)
   Genes: PSED_RS09925

40. dGTP triphosphohydrolase, EC 3.1.5.1
   H2O + dGTP <=> Deoxyguanosine + Triphosphate  (cytosol)
   Genes: PSED_RS22265

41. ADPribose ribophosphohydrolase, EC 3.6.1.-, 3.6.1.13, 3.6.1.21
   H2O + ADPribose => AMP + 2 H+ + ribose-5-phosphate  (cytosol)
   Genes: PSED_RS19045 and PSED_RS08540 and PSED_RS21930

42. ATP:sulfate adenylyltransferase, EC 2.7.7.4
   ATP + Sulfate <=> PPi + APS  (cytosol)
   Genes: PSED_RS22520 or PSED_RS22525

43. ATP:GTP 3'-diphosphotransferase, EC 2.7.6.5
   ATP + GTP <=> AMP + 2 H+ + Guanosine 5'-triphosphate,3'-diphosphate  (cytosol)
   Genes: PSED_RS17855

44. ATP diphosphate-lyase (cyclizing; 3',5'-cyclic-AMP-forming), EC 4.6.1.1
   ATP => PPi + H+ + cAMP  (cytosol)
   Genes: (PSED_RS30725 and PSED_RS16940 and PSED_RS25035 and PSED_RS05095) or (PSED_RS30725 and PSED_RS16940 and PSED_RS25035 and PSED_RS05095)

45. ATP:dAMP phosphotransferase, EC 2.7.4.11, 2.7.4.3
   ATP + H+ + dAMP <=> ADP + dADP  (cytosol)
   Genes: PSED_RS26955 and PSED_RS08075

46. ATP:dADP phosphotransferase, EC 2.7.4.6
   ATP + dADP <=> ADP + dATP  (cytosol)
   Genes: PSED_RS09925

47. ATP:adenosine 5'-phosphotransferase, EC 2.7.1.20, 2.7.1.74
   ATP + Adenosine <=> ADP + AMP + H+  (cytosol)
   Genes: PSED_RS10555 and PSED_RS22745

48. ATP:carbamate phosphotransferase, EC 2.7.2.2
   ATP + CO2 + NH3 <=> ADP + 2 H+ + Carbamoylphosphate  (cytosol)
   Genes: PSED_RS31260 and PSED_RS31060

49. Deoxyadenosine aminohydrolase, EC 3.5.4.4
   H2O + H+ + Deoxyadenosine => NH3 + Deoxyinosine  (cytosol)
   Genes: PSED_RS26395 and PSED_RS03555 and PSED_RS12345

50. Adenosine aminohydrolase, EC 3.5.4.4
   H2O + H+ + Adenosine => NH3 + Inosine  (cytosol)
   Genes: PSED_RS26395 and PSED_RS03555 and PSED_RS12345

51. 2'-Deoxyadenosine 5'-triphosphate:oxydized-thioredoxin 2'-oxidoreductase, EC 1.17.4.2
   ATP + trdrd => H2O + dATP + trdox  (cytosol)

52. 2'-Deoxyguanosine 5'-triphosphate:oxydized-thioredoxin 2'-oxidoreductase, EC 1.17.4.2
   GTP + trdrd => H2O + dGTP + trdox  (cytosol)

Genes: PSED_RS30520, PSED_RS26350, PSED_RS08125, PSED_RS02160, PSED_RS11800, PSED_RS18745, PSED_RS32195, PSED_RS08820, PSED_RS32185, PSED_RS08835, PSED_RS08830, PSED_RS32190, PSED_RS26955, PSED_RS08075, PSED_RS26120, PSED_RS26115, PSED_RS08095, PSED_RS26645, PSED_RS08805, PSED_RS03660, PSED_RS10960, PSED_RS17865, PSED_RS02225, PSED_RS09925, PSED_RS32405, PSED_RS22265, PSED_RS02165, PSED_RS07250, PSED_RS26550, PSED_RS19045, PSED_RS08540, PSED_RS21930, PSED_RS02120, PSED_RS22520, PSED_RS22525, PSED_RS17855, PSED_RS30725, PSED_RS16940, PSED_RS25035, PSED_RS05095, PSED_RS32425, PSED_RS32415, PSED_RS32420, PSED_RS32435, PSED_RS32430, PSED_RS32440, PSED_RS02230, PSED_RS04815, PSED_RS26670, PSED_RS26665, PSED_RS02210, PSED_RS02190, PSED_RS02185, PSED_RS10555, PSED_RS22745, PSED_RS31260, PSED_RS31060, PSED_RS26555, PSED_RS26395, PSED_RS03555, PSED_RS12345

Subsystem: Purine metabolism